A KEGG organism pathway
Organism: Wolbachia endosymbiont of Culex quinquefasciatus Pel (Prokaryotes > Bacteria > Alphaproteobacteria > Wolbachia)
The steps and any description are KEGG's general ones. This genome's genes are matched to them by orthology.

## Reaction sequence 1 (genes listed for only part of it)
1) Acetyl-CoA + Oxaloacetate <=> Citrate. Citrate + CoA <=> Acetyl-CoA + H2O + Oxaloacetate (R00351, EC 2.3.3.1). Catalysed by citrate synthase: gltA (WP0983).
2) Citrate <=> cis-Aconitate. Citrate <=> cis-Aconitate + H2O (R01325, EC 4.2.1.3). Catalysed by aconitate hydratase: acnA (WP1089).
3) cis-Aconitate <=> Isocitrate. Isocitrate <=> cis-Aconitate + H2O (R01900, EC 4.2.1.3). Catalysed by aconitate hydratase: acnA.
4) Isocitrate => Glyoxylate. Reaction R00479. No gene is listed for this step.
5) Acetyl-CoA + Glyoxylate => (S)-Malate. Reaction R00472 or R00473 then R10612. No gene is listed for this step.
6) (S)-Malate <=> Oxaloacetate. (S)-Malate + NAD+ <=> Oxaloacetate + NADH + H+ (R00342, EC 1.1.1.37). Catalysed by malate dehydrogenase: mdh (WP0855).

## Further reactions
* Propanoyl-CoA => (S)-Methylmalonyl-CoA. ATP + Propanoyl-CoA + HCO3- <=> ADP + Orthophosphate + (S)-Methylmalonyl-CoA (R01859, EC 6.4.1.3). Catalysed by propionyl-CoA carboxylase alpha subunit: pccA (WP0617); propionyl-CoA carboxylase beta subunit: pccB (WP0889).
* 2-Phosphoglycolate => Glycolate. 2-Phosphoglycolate + H2O <=> Glycolate + Orthophosphate (R01334, EC 3.1.3.18). Catalysed by phosphoglycolate phosphatase: WP0211.
* Glycine => L-Serine. 5,10-Methylenetetrahydrofolate + Glycine + H2O <=> Tetrahydrofolate + L-Serine (R00945, EC 2.1.2.1). Catalysed by glycine hydroxymethyltransferase: glyA (WP0836).
* Glycine => Ammonia. Glycine + Tetrahydrofolate + NAD+ <=> 5,10-Methylenetetrahydrofolate + Ammonia + CO2 + NADH + H+ (R01221, EC 1.4.1.27). Catalysed by dihydrolipoyl dehydrogenase: lpdA (WP0093), lpdA (WP0896).
* L-Glutamate => L-Glutamine. ATP + L-Glutamate + Ammonia <=> ADP + Orthophosphate + L-Glutamine (R00253, EC 6.3.1.2). Catalysed by glutamine synthetase: glnA (WP1387).

## Compounds on the reference map, across all species
Oxygen; CO2; Ammonia; Pyruvate; Acetyl-CoA; L-Glutamate; 2-Oxoglutarate; Hydrogen peroxide; Acetate; Oxaloacetate; Glycine; Succinate; Glyoxylate; Formate; L-Glutamine; L-Serine; Succinyl-CoA; Propanoyl-CoA; Glycerone phosphate; Butanoyl-CoA; (S)-Malate; Citrate; Glycolate; Hydroxypyruvate; 3-Phospho-D-glycerate; Oxalate; D-Glycerate; Glycolaldehyde; Isocitrate; Oxalyl-CoA; Acetoacetyl-CoA; cis-Aconitate; meso-Tartaric acid; 2-Phospho-D-glycerate; (S)-Methylmalonyl-CoA; Formyl-CoA; Crotonoyl-CoA; Pentanoyl-CoA; (R,R)-Tartaric acid; Dihydroxyfumarate; 2-Phosphoglycolate; 4-Hydroxy-2-oxoglutarate; 2-Hydroxy-3-oxopropanoate; D-Ribulose 1,5-bisphosphate; (R)-Methylmalonyl-CoA; Ethylene glycol; Mesaconate; 3-Ethylmalate; 3-Oxalomalate; 3-Propylmalate; Formyl phosphate; 2-Hydroxy-3-oxoadipate; 2-Hydroxy-3-oxosuccinate; trans-2,3-Epoxysuccinate; (R)-3-Hydroxybutanoyl-CoA; L-threo-3-Methylaspartate; L-Malyl-CoA; L-erythro-3-Methylmalyl-CoA; 2-Methylfumaryl-CoA; N-Formylderivatives; (2S)-Ethylmalonyl-CoA; (2S)-Methylsuccinyl-CoA; (2R)-Ethylmalonyl-CoA; D-Ribulose 1-phosphate

Name of this pathway: Glyoxylate and dicarboxylate metabolism - Wolbachia endosymbiont of Culex quinquefasciatus Pel
KEGG pathway wpi00630
Class: Metabolism > Carbohydrate metabolism

## Related pathways
* Glycolysis / Gluconeogenesis; Citrate cycle (TCA cycle); Pentose phosphate pathway; Purine metabolism; Alanine, aspartate and glutamate metabolism; Glycine, serine and threonine metabolism; Pyruvate metabolism; Carbon fixation by Calvin cycle; Vitamin B6 metabolism; Nitrogen metabolism
